purine metabolism in Clostridium acetobutylicum ATCC 824
Subsystem of clo.ace.001 (qks1lver/mass), a genome-scale metabolic model of Clostridium acetobutylicum ATCC 824. It holds 13 reactions and 4 genes.

reaction | equation | compartment | EC | gene rule | PMID
adenosinetriphosphatase|apyrase|ATP diphosphatase|nucleoside-triphosphatase | ATP + H2O -> ADP + Orthophosphate + 0.52 H+ | cytoplasm | 3.6.1.3, 3.6.1.5, 3.6.1.8, 3.6.1.15 | Unassigned | -
adenylate cyclase | ATP -> 0.37 H+ + Diphosphate + 3',5'-Cyclic AMP | cytoplasm | 4.6.1.1 | Unassigned | -
GTP diphosphokinase | ATP + GTP <-> 0.84 H+ + AMP + Guanosine 3'-diphosphate 5'-triphosphate | cytoplasm | 2.7.6.5 | Unassigned | -
exopolyphosphatase|guanosine-5'-triphosphate,3'-diphosphate diphosphatase | H2O + Guanosine 3'-diphosphate 5'-triphosphate -> Orthophosphate + 0.53 H+ + Guanosine 3',5'-bis(diphosphate) | cytoplasm | 3.6.1.11, 3.6.1.40 | Unassigned | -
adenylate cyclase|guanylate cyclase | 0.37 H+ + Diphosphate + 3,5-Cyclic GMP -> GTP | cytoplasm | 4.6.1.1, 4.6.1.2 | Unassigned | -
ADP-ribose diphosphatase|ADP-sugar diphosphatase | H2O + ADP-ribose <-> 1.69 H+ + AMP + D-Ribose 5-phosphate | cytoplasm | 3.6.1.13, 3.6.1.21 | Unassigned | -
GMP synthase|GMP synthase (glutamine-hydrolysing) | ATP + NH3 + Xanthosine 5'-phosphate <-> 2.19 H+ + Diphosphate + AMP + GMP | cytoplasm | 6.3.4.1, 6.3.5.2 | Unassigned | -
purine-nucleoside phosphorylase|guanosine phosphorylase | Orthophosphate + Guanosine <-> 0.33 H+ + alpha-D-Ribose 1-phosphate + Guanine | cytoplasm | 2.4.2.1, 2.4.2.15 | Unassigned | -
purine-nucleoside phosphorylase|Unassigned | Orthophosphate + Xanthosine <-> 0.42 H+ + alpha-D-Ribose 1-phosphate + Xanthine | cytoplasm | 2.4.2.1, 2.4.2.- | Unassigned | -
2',3'-cyclic-nucleotide 2'-phosphodiesterase | H2O + 2',3'-Cyclic AMP <-> 0.92 H+ + 3'-AMP | cytoplasm | 3.1.4.16 | CAC0353 | -
adenine phosphoribosyltransferase | 0.38 H+ + Diphosphate + 1-(5'-Phosphoribosyl)-5-amino-4-imidazolecarboxamide <-> 5-Phospho-alpha-D-ribose 1-diphosphate + 5-Amino-4-imidazolecarboxyamide | cytoplasm | 2.4.2.7 | CAC2275 | -
2',3'-cyclic-nucleotide 2'-phosphodiesterase | H2O + 2',3'-Cyclic GMP <-> 0.93 H+ + Guanosine 3'-phosphate | cytoplasm | 3.1.4.16 | CAC0353 | -
5-(carboxyamino)imidazole ribonucleotide mutase | 5-Carboxyamino-1-(5-phospho-D-ribosyl)imidazole <-> 0.09 H+ + 1-(5-Phospho-D-ribosyl)-5-amino-4-imidazolecarboxylate | cytoplasm | 5.4.99.18 | CAC1390 | -

Genes: Unassigned, CAC0353, CAC2275, CAC1390